NP_bin_1_pep (JianfengLiu1/Biohydrogen_GEMs_iMeta): Murein Recycling
Organism: an organism or community that the file does not name
25 reactions and 8 genes.
The model file names no subsystems; reactions are grouped by the subsystem or pathway that their identifiers have in BiGG, VMH, KEGG or MetaCyc, so a group may be only a fragment of its pathway.

reaction | equation | compartment | EC | gene rule | PMID
D-alanine-D-alanine dipeptidase | D-Alanyl-D-alanine + H2O → 2 D-Alanine | cytosol | 3.4.13.22 | NP_bin_1_GM001440 | -
Murein D,D-endopeptidase (murein5px4p) (periplasm) | H2O + Two disacharide linked murein units, pentapeptide crosslinked tetrapeptide (A2pm->D-ala) (middle of chain) → Two linked disacharide pentapeptide and tetrapeptide murein units (uncrosslinked, middle of chain) | periplasm | - | NP_bin_1_GM001135 | -
Murein D,D-endopeptidase (murein4px4px4p) (periplasm) | H2O + Three disacharide linked murein units (tetrapeptide crosslinked tetrapeptide (A2pm->D-ala) & tetrapeptide corsslinked tetrapeptide (A2pm->D-ala)) (middle of chain) → Three disacharide linked murein units (tetrapeptide crosslinked tetrapeptide (A2pm->D-ala), one uncrosslinked tetrapaptide) (middle of chain) | periplasm | - | NP_bin_1_GM001135 | -
Murein lytic transglycosylase (murein4px4p4p) (periplasm) | Three disacharide linked murein units (tetrapeptide crosslinked tetrapeptide (A2pm->D-ala), one uncrosslinked tetrapaptide) (middle of chain) → N-Acetyl-D-glucosamine(anhydrous)N-Acetylmuramyl-tetrapeptide + Two disacharide linked murein units, tetrapeptide corsslinked tetrapeptide (A2pm->D-ala) (middle of chain) | periplasm | - | NP_bin_1_GM000058 | -
GlcNAc-anhMurNAc tetrapeptide transport in via proton symport (periplasm) | N-Acetyl-D-glucosamine(anhydrous)N-Acetylmuramyl-tetrapeptide [periplasm] + H+ [periplasm] → N-Acetyl-D-glucosamine(anhydrous)N-Acetylmuramyl-tetrapeptide [cytosol] + H+ [cytosol] | several | - | - | -
N-Acetyl-D-glucosamine(anhydrous)N-Acetylmuramyl-tetrapeptide amidase | N-Acetyl-D-glucosamine(anhydrous)N-Acetylmuramyl-tetrapeptide + H2O → L-alanine-D-glutamate-meso-2,6-diaminoheptanedioate-D-alanine + N-Acetyl-D-glucosamine(anhydrous)N-Acetylmuramic acid | cytosol | - | NP_bin_1_GM001291 | -
Tetrapeptide L,D-carboxypeptidase | L-alanine-D-glutamate-meso-2,6-diaminoheptanedioate-D-alanine + H2O → L-alanine-D-glutamate-meso-2,6-diaminoheptanedioate + D-Alanine | cytosol | - | - | -
L-alanyl-gamma-D-glutamyl-meso-diaminopimelate hydrolase | L-alanine-D-glutamate-meso-2,6-diaminoheptanedioate + H2O → Meso-2,6-Diaminoheptanedioate + L-alanine-D-glutamate | cytosol | - | - | -
L-alanyl-gamma-glutamate epimerase | L-alanine-D-glutamate ⇌ L-alanine-L-glutamate | cytosol | 5.1.1.20 | NP_bin_1_GM001479 | -
L-alanyl-gamma-L-glutamate peptidase | L-alanine-L-glutamate + H2O → L-Alanine + L-Glutamate | cytosol | 3.4.13.18 | NP_bin_1_GM000876 | -
N-Acetyl-D-glucosamine(anhydrous)N-Acetylmuramyl beta -1,4-N-acetylglucosaminidase | N-Acetyl-D-glucosamine(anhydrous)N-Acetylmuramic acid + H2O → N-Acetyl-D-glucosamine + 1,6-anhydrous-N-Acetylmuramate | cytosol | - | NP_bin_1_GM001319 | -
N-acetylglucosamine kinase | N-Acetyl-D-glucosamine + ATP → N-Acetyl-D-glucosamine 6-phosphate + ADP + H+ | cytosol | 2.7.1.59 | - | -
1,6-anhydrous-N-Acetylmuramate kinase | 1,6-anhydrous-N-Acetylmuramate + ATP + H2O → N-acetylmuramate 6-phosphate + ADP + H+ | cytosol | - | - | -
N-Acetyl-D-glucosamine(anhydrous)N-Acetylmuramyl-tetrapeptide beta -1,4-N-acetylglucosaminidase | N-Acetyl-D-glucosamine(anhydrous)N-Acetylmuramyl-tetrapeptide + H2O → N-Acetyl-D-glucosamine + 1,6-anhydrous-N-Acetylmuramyl-tetrapeptide | cytosol | - | NP_bin_1_GM001319 | -
Anhydrous-N-Acetylmuramyl-tetrapeptide amidase | 1,6-anhydrous-N-Acetylmuramyl-tetrapeptide + H2O → L-alanine-D-glutamate-meso-2,6-diaminoheptanedioate-D-alanine + 1,6-anhydrous-N-Acetylmuramate | cytosol | - | NP_bin_1_GM001291 | -
Murein D,D-endopeptidase (murein4px4p) (periplasm) | H2O + Two disacharide linked murein units, tetrapeptide corsslinked tetrapeptide (A2pm->D-ala) (middle of chain) → Two linked disacharide tetrapeptide murein units (uncrosslinked, middle of chain) | periplasm | - | NP_bin_1_GM001135 | -
Murein lytic transglycosylase (murein4p4p) (periplasm) | Two linked disacharide tetrapeptide murein units (uncrosslinked, middle of chain) → 2 N-Acetyl-D-glucosamine(anhydrous)N-Acetylmuramyl-tetrapeptide | periplasm | - | NP_bin_1_GM000058 | -
Murein L,D-endopeptidase (murein3px3p) (periplasm) | H2O + Two disacharide linked murein units, tripeptide crosslinked tripeptide (A2pm->A2pm) (middle of chain) → Two linked disacharide tripeptide murein units (uncrosslinked, middle of chain) | periplasm | - | NP_bin_1_GM000934 | -
Murein lytic transglycosylase (murein3p3p) (periplasm) | Two linked disacharide tripeptide murein units (uncrosslinked, middle of chain) → 2 N-Acetyl-D-glucosamine(anhydrous)N-Acetylmuramyl-tripeptide | periplasm | - | NP_bin_1_GM000058 | -
GlcNAc-anhMurNAc tripeptide transport in via proton symport (periplasm) | N-Acetyl-D-glucosamine(anhydrous)N-Acetylmuramyl-tripeptide [periplasm] + H+ [periplasm] → N-Acetyl-D-glucosamine(anhydrous)N-Acetylmuramyl-tripeptide [cytosol] + H+ [cytosol] | several | - | - | -
N-Acetyl-D-glucosamine(anhydrous)N-Acetylmuramyl-tripeptide amidase | N-Acetyl-D-glucosamine(anhydrous)N-Acetylmuramyl-tripeptide + H2O → L-alanine-D-glutamate-meso-2,6-diaminoheptanedioate + N-Acetyl-D-glucosamine(anhydrous)N-Acetylmuramic acid | cytosol | - | NP_bin_1_GM001291 | -
N-Acetyl-D-glucosamine(anhydrous)N-Acetylmuramyl-tripeptide beta -1,4-N-acetylglucosaminidase | N-Acetyl-D-glucosamine(anhydrous)N-Acetylmuramyl-tripeptide + H2O → N-Acetyl-D-glucosamine + 1,6-anhydrous-N-Acetylmuramyl-tripeptide | cytosol | - | NP_bin_1_GM001319 | -
Anhydrous-N-Acetylmuramyl-tripeptide amidase | 1,6-anhydrous-N-Acetylmuramyl-tripeptide + H2O → L-alanine-D-glutamate-meso-2,6-diaminoheptanedioate + 1,6-anhydrous-N-Acetylmuramate | cytosol | - | NP_bin_1_GM001291 | -
Murein L,D-endopeptidase (murein5px3p) (periplasm) | H2O + Two disacharide linked murein units, pentapeptide corsslinked tripeptide (A2pm->A2pm) (middle of chain) → Two linked disacharide pentapeptide and tripeptide murein units (uncrosslinked, middle of chain) | periplasm | - | NP_bin_1_GM000934 | -
Murein lytic transglycosylase (murein4p3p) (periplasm) | Two linked disacharide tetrapeptide and tripeptide murein units (uncrosslinked, middle of chain) → N-Acetyl-D-glucosamine(anhydrous)N-Acetylmuramyl-tripeptide + N-Acetyl-D-glucosamine(anhydrous)N-Acetylmuramyl-tetrapeptide | periplasm | - | NP_bin_1_GM000058 | -